One subsystem of AGORA2 Salmonella enterica subsp enterica serovar Agona str 23 F 01, a genome-scale metabolic model of Salmonella enterica subsp enterica serovar Agona str 23 F 01, version 2.01: 45 reactions and 41 genes.

1. alcophosphamide:NAD+ oxidoreductase
   Aldophosphamide + H+ + NADH <=> Alcophosphamide + NAD+  (cytosol)
   Genes: WP_000152567.1 or WP_000864936.1 or SA23_RS25685 or SA23_RS17985 or SA23_RS21845

2. 2-carboxybenzaldehyde dehydrogenase
   H2O + NAD+ + o-Formylbenzoic acid <=> 2 H+ + NADH + Phthalate  (cytosol)
   Genes: WP_001289141.1 or WP_000799940.1 or SA23_RS10775

3. 2-Hydroxy-6-oxo-6-(2-carboxyphenyl)-hexa-2,4-dienoate hydrolase
   2-Hydroxy-6-oxo-6-(2-carboxyphenyl)-hexa-2,4-dienoate + H2O <=> H+ + 2-Oxopent-4-enoate + Phthalate  (cytosol)
   Genes: SA23_RS20315 or WP_001098923.1

4. 2-Hydroxy-6-oxo-(2-aminophenyl)-hexa-2,4-dienoate benzoylhydrolase
   2-Hydroxy-6-oxo-(2-aminophenyl)-hexa-2,4-dienoate + H2O <=> anthranilate + H+ + 2-Oxopent-4-enoate  (cytosol)
   Genes: SA23_RS20315 or WP_001098923.1

5. 2-Hydroxy-6-oxo-octa-2,4-dienoate acylhydrolase
   2-Hydroxy-6-oxo-octa-2,4-dienoate + H2O <=> H+ + 2-Oxopent-4-enoate + Propionate  (cytosol)
   Genes: SA23_RS20315 or WP_001098923.1

6. Cyclohexylamine:oxygen oxidoreductase (deaminating)
   Cyclohexylamine + H2O + O2 => Cyclohexanone + Hydrogen peroxide + Ammonium  (cytosol)
   Genes: WP_000989185.1 or SA23_RS27570

7. cyclohexane-1,2-dione acylhydrolase (decyclizing)
   6-Oxohexanoate + H+ <=> Cyclohexan-1,2-dione + H2O  (cytosol)
   Genes: SA23_RS25075

8. Cyanohydrin benzaldehyde-lyase
   Cyanohydrin <=> hydrogen cyanide + Ketone  (cytosol)
   Genes: WP_001186148.1

9. cis-2-Chloro-4-carboxymethylenebut-2-en-1,4-olide cis-trans-isomerase
   cis-2-Chlorodienelactone <=> trans-2-Chlorodienelactone  (cytosol)
   Genes: SA23_RS25080

10. cis-3-Chloro-2-propene-1-ol:NAD+ oxidoreductase
   cis-3-Chloro-2-propene-1-ol + NAD+ <=> cis-3-Chloroallyl aldehyde + H+ + NADH  (cytosol)
   Genes: SA23_RS25685 or SA23_RS17985 or WP_000152567.1 or WP_000864936.1 or SA23_RS21845

11. Cephalosporin-C acetylhdrolase
   Cephalosporin C + H2O <=> Acetate + Deacetylcephalosporin C + H+  (cytosol)
   Genes: WP_000213959.1

12. 2,2-Dialkylglycine carboxylyase(amino-transferring)
   2,2-Dialkylglycine + 2 H+ + Pyruvate <=> L-alanine + CO2 + Dialkyl ketone  (cytosol)
   Genes: WP_000780210.1

13. Malonyl-CoA:3,4-dichloroaniline N-malonyltransferase
   3,4-Dichloroaniline + Malonyl-CoA <=> N-(3,4-Dichlorophenyl)-malonamate + CoA  (cytosol)
   Genes: SA23_RS21925 or WP_000200329.1

14. Dichloromethane chloride-lyase (chloride-hydrolysing)
   Dichloromethane + H2O <=> 2 Hydrochloric Acid + formaldehyde  (cytosol)
   Genes: SA23_RS24595 or WP_000281716.1 or SA23_RS23410

15. formaldehyde:NAD+ oxidoreductase (mycothiol-formylating)
   formaldehyde + Mycothiol + NAD+ <=> H+ + NADH + S-Formylmycothiol  (cytosol)
   Genes: SA23_RS10775 or WP_001289141.1 or WP_000799940.1

16. 5,6-dihydro-5-fluorouracil amidohydrolase
   5,6-Dihydro-5-fluorouracil + H2O <=> alpha-Fluoro-beta-ureidopropionic acid + H+  (cytosol)
   Genes: SA23_RS26545

17. 5-deoxy-5-fluorocytidine aminohydrolase
   5-Deoxy-5-fluorocytidine + H2O + H+ <=> 5-Deoxy-5-fluorouridine + Ammonium  (cytosol)
   Genes: SA23_RS16785

18. N-Formimino-L-aspartate iminohydrolase
   H2O + N-Formimino-L-aspartate <=> N-Formyl-L-aspartate + Ammonium  (cytosol)
   Genes: SA23_RS16860

19. ATP:5-fluorodeoxyuridine 5-phosphotransferase
   5-Fluorodeoxyuridine + ATP <=> 5-Fluorodeoxyuridine monophosphate + ADP  (cytosol)
   Genes: WP_001173663.1

20. fluoroacetaldehyde:L-threonine aldehydetransferase
   Fluoroacetaldehyde + L-threonine <=> 4-Fluoro-L-threonine + Acetaldehyde  (cytosol)
   Genes: WP_000588965.1

21. ATP:5-fluorouridine 5-phosphotransferase
   5-Fluorouridine + ATP <=> 5-Fluorouridine monophosphate + ADP  (cytosol)
   Genes: WP_000806795.1 or SA23_RS07710

22. 5-fluorouridine monophosphate:diphosphate phospho-alpha-D-ribosyl-transferase
   5-Fluorouracil + H+ + 5-Phospho-alpha-D-ribose 1-diphosphate <=> 5-Fluorouridine monophosphate + Diphosphate  (cytosol)
   Genes: WP_000334205.1 or SA23_RS19760

23. ATP:guanidinoethyyl-methyl-phosphate phosphotransferase
   ATP + Guanidinoethyl methyl phosphate <=> ADP + H+ + N-Phosphoguanidinoethyl methyl phosphate  (cytosol)
   Genes: SA23_RS11915 or WP_000529555.1

24. Trichloroethanol:NAD+ Oxidoreductase, EC 1.1.1.1
   Chloral Hydrate + H+ + NADH => Trichloroethanol + H2O + NAD+  (cytosol)
   Genes: SA23_RS21845 or SA23_RS25685 or SA23_RS17985 or WP_000152567.1 or WP_000864936.1
   KEGG R07105

25. 4-Hydroxymethylsalicylaldehyde: NAD+ Oxidoreductase
   2-Hydroxy-4-hydroxymethyl-benzaldehyde + H2O + NAD+ <=> 4-Hydroxymethylsalicylate + 2 H+ + NADH  (cytosol)
   Genes: WP_001289141.1 or WP_000799940.1 or SA23_RS10775

26. 1-Hydroxy-2-naphthaldehyde: NAD+ Oxidoreductase
   1-Hydroxy-2-naphthaldehyde + H2O + NAD+ <=> 1-Hydroxy-2-naphthoate + 2 H+ + NADH  (cytosol)
   Genes: WP_000799940.1 or WP_001289141.1 or SA23_RS10775

27. 2-hydroxy-6-oxocyclohexane-1-carbonyl-CoA hydrolase (decyclizing)
   6-Oxo-2-hydroxycyclohexane-1-carboxyl-CoA + H2O <=> 3-Hydroxypimelyl-CoA + H+  (cytosol)
   Genes: SA23_RS24990 or WP_000425488.1

28. 6-oxocyclohex-1-ene-1-carbonyl-CoA hydrolase (decyclizing)
   6-Ketoxycyclohex-1-ene-1-carboxyl-CoA + 2 H2O <=> 3-Hydroxypimelyl-CoA + H+  (cytosol)
   Genes: WP_001098923.1 or SA23_RS20315

29. 4-hydroxy-5-phenyltetrahydro-1,3-oxazin-2-one:NAD+ oxidoreductase
   4-Hydroxy-5-phenyltetrahydro-1,3-oxazin-2-one + NAD+ <=> 5-Phenyl-1,3-oxazinane-2,4-dione + H+ + NADH  (cytosol)
   Genes: SA23_RS25685 or SA23_RS17985 or WP_000152567.1 or WP_000864936.1 or SA23_RS21845

30. 3-Isopropylbut-3-enoyl-CoA thioesterase
   3-Isopropylbut-3-enoyl-CoA + H2O <=> 3-Isopropylbut-3-enoic acid + CoA + 2 H+  (cytosol)
   Genes: SA23_RS24990 or WP_000425488.1

31. 4-Isopropenyl-2-oxy-cyclohexanecarboxyl-CoA Hydrolase
   4-Isopropenyl-2-ketocyclohexane-1-carboxyl-CoA + H2O <=> 3-Isopropenylpimelyl-CoA + H+  (cytosol)
   Genes: SA23_RS20315 or WP_001098923.1

32. 2-Ketocyclohexane-1-carboxyl-CoA Hydrolase
   2-Oxocyclohexane-1-carbonyl-CoA + H2O <=> 2 H+ + Pimeloyl-CoA  (cytosol)
   Genes: WP_000425488.1 or SA23_RS24990

33. ATP:5-methyldeoxycytidine-5-phosphate phosphotransferase
   ATP + Deoxy-5-methylcytidylate <=> 5-Methyldeoxycytidine diphosphate + ADP  (cytosol)
   Genes: WP_000224567.1

34. 3-Methylsalicylaldehyde: NAD+ Oxidoreductase
   H2O + 2-Hydroxy-3-methylbenzaldehyde + NAD+ <=> 3-Methylsalicylate + 2 H+ + NADH  (cytosol)
   Genes: SA23_RS10775 or WP_000799940.1 or WP_001289141.1

35. 1-Naphthaldehyde: NAD+ Oxidoreductase
   1-Naphthaldehyde + H2O + NAD+ <=> alpha-Naphthoic acid + 2 H+ + NADH  (cytosol)
   Genes: SA23_RS10775 or WP_000799940.1 or WP_001289141.1

36. 2-Naphthaldehyde: NAD+ Oxidoreductase
   2-Naphthaldehyde + H2O + NAD+ <=> beta-Naphthoic acid + 2 H+ + NADH  (cytosol)
   Genes: SA23_RS10775 or WP_000799940.1 or WP_001289141.1

37. 6-Oxo-2-hydroxy-7-(4-chlorophenyl)-3,8,8-trichloroocta-2E,4E,7E-trienoate hydrolase
   6-Oxo-2-hydroxy-7-(4-chlorophenyl)-3,8,8-trichloroocta-2E,4E,7E- trienoate + H2O <=> 2-(4-Chlorophenyl)-3,3-dichloropropenoate + H+ + 2-Hydroxy-3-chloropenta-2,4-dienoate  (cytosol)
   Genes: SA23_RS20315 or WP_001098923.1

38. Penicillin hydrolase
   H2O + Penicillin <=> H+ + Penicilloic acid  (cytosol)
   Genes: SA23_RS26545

39. Penicillin G Hydrolase
   H2O + Penicillin G => Benzylpenicilloic acid + H+  (cytosol)
   Genes: SA23_RS26545

40. Paraoxon Hydrolase
   H2O + Paraoxon <=> 4-nitrophenolate + Diethylphosphoric acid + H+  (cytosol)
   Genes: SA23_RS17320 or WP_001079739.1

41. Parathion Hydrolase
   H2O + Parathion <=> 4-nitrophenolate + Diethylthiophosphoric acid + H+  (cytosol)
   Genes: WP_001079739.1 or SA23_RS17320

42. 2-phenyl-1,3-propanediol monocarbamate:NAD+ oxidoreductase
   2-Phenyl-1,3-propanediol monocarbamate + NAD+ <=> 3-Carbamoyl-2-phenylpropionaldehyde + H+ + NADH  (cytosol)
   Genes: SA23_RS21845 or WP_000152567.1 or WP_000864936.1 or SA23_RS25685 or SA23_RS17985

43. trans-3-Chloro-2-propene-1-ol:NAD+ oxidoreductase
   NAD+ + trans-3-Chloro-2-propene-1-ol <=> H+ + NADH + trans-3-Chloroallyl aldehyde  (cytosol)
   Genes: SA23_RS21845 or SA23_RS25685 or SA23_RS17985 or WP_000152567.1 or WP_000864936.1

44. 6-thioinosine 5-monophosphate:NAD+ oxidoreductase
   6-Thioinosine 5-monophosphate + H2O + NAD+ <=> 6-Thioxanthine 5-monophosphate + H+ + NADH  (cytosol)
   Genes: WP_000944174.1

45. ATP:viomycin O-phosphotransferase
   ATP + Viomycin <=> ADP + H+ + O-Phosphoviomycin  (cytosol)
   Genes: SA23_RS14920 or WP_000002900.1

Subsystem: Xenobiotics metabolism